A KEGG organism pathway
Organism: Terrisporobacter glycolicus (Prokaryotes > Bacteria > Clostridia > Terrisporobacter)
Derived from the reference map by orthology, which does not show that the pathway is active here.
Only part of this genome's gene assignments is listed here. (part 2 of 2)

[Further reactions]
trans,trans-Farnesyl diphosphate <=> di-trans,poly-cis-Undecaprenyl diphosphate. trans,trans-Farnesyl diphosphate + 8 Isopentenyl diphosphate <=> di-trans,poly-cis-Undecaprenyl diphosphate + 8 Diphosphate (R06447, EC 2.5.1.31). Catalysed by undecaprenyl diphosphate synthase: L0P85_05835, L0P85_09475.
Acyl-carrier protein + Malonyl-CoA <=> Malonyl-[acyl-carrier protein]. Malonyl-CoA + Acyl-carrier protein <=> CoA + Malonyl-[acyl-carrier protein] (R01626, EC 2.3.1.39). Catalysed by [acyl-carrier-protein] S-malonyltransferase: fabD (L0P85_01820).
Acetyl-CoA <=> Malonyl-CoA. ATP + Acetyl-CoA + HCO3- <=> ADP + Orthophosphate + Malonyl-CoA (R00742, EC 6.4.1.2). Catalysed by acetyl-CoA carboxylase, biotin carboxylase subunit: L0P85_01845, L0P85_13710; acetyl-CoA carboxylase carboxyl transferase subunit alpha: L0P85_01855; acetyl-CoA carboxylase carboxyl transferase subunit beta: accD (L0P85_01850); acetyl-CoA carboxylase biotin carboxyl carrier protein: accB (L0P85_01835), accB (L0P85_13715).
cis-beta-D-Glucosyl-2-hydroxycinnamate <=> cis-2-Hydroxycinnamate. cis-beta-D-Glucosyl-2-hydroxycinnamate + H2O <=> cis-2-Hydroxycinnamate + D-Glucose (R04998, EC 3.2.1.21). Catalysed by beta-glucosidase: L0P85_02530.
Malonyl-CoA <=> Dodecanoyl-[acyl-carrier protein]. Malonyl-CoA + Acetyl-CoA <=> Dodecanoyl-[acyl-carrier protein] (R11671). Catalysed by 3-oxoacyl-[acyl-carrier protein] reductase: fabG (L0P85_01825), fabG (L0P85_09905), L0P85_15495; [acyl-carrier-protein] S-malonyltransferase: fabD.
L-Aspartate <=> Oxaloacetate. L-Aspartate + 2-Oxoglutarate <=> Oxaloacetate + L-Glutamate (R00355, EC 2.6.1.1). Catalysed by aspartate aminotransferase: L0P85_05260, L0P85_12375, L0P85_17930.
Pyruvate <=> Phosphoenolpyruvate. ATP + Pyruvate <=> ADP + Phosphoenolpyruvate (R00200, EC 2.7.1.40). Catalysed by pyruvate kinase: pyk (L0P85_00675).
Pyruvate <=> Acetyl-CoA. Pyruvate + CoA + NAD+ <=> Acetyl-CoA + CO2 + NADH + H+ (R00209, EC 1.2.1.104). Catalysed by dihydrolipoyl dehydrogenase: lpdA.
Pyruvate <=> Acetyl-CoA. 2 Reduced ferredoxin + Acetyl-CoA + CO2 + 2 H+ <=> 2 Oxidized ferredoxin + Pyruvate + CoA (R01196, EC 1.2.7.1, 1.2.7.11). Catalysed by 2-oxoglutarate/2-oxoacid ferredoxin oxidoreductase subunit beta: L0P85_17715; pyruvate-ferredoxin/flavodoxin oxidoreductase: nifJ (L0P85_09865).
Sinapyl alcohol <=> Syringyl lignin (R03919, EC 1.11.1.21). Catalysed by catalase-peroxidase: katG (L0P85_11310).
L-Tyrosine <=> 3-(4-Hydroxyphenyl)pyruvate. L-Tyrosine + 2-Oxoglutarate <=> 3-(4-Hydroxyphenyl)pyruvate + L-Glutamate (R00734, EC 2.6.1.1, 2.6.1.57, 2.6.1.9). Catalysed by aspartate aminotransferase: L0P85_05260, L0P85_12375, L0P85_17930; histidinol-phosphate aminotransferase: hisC; aromatic-amino-acid transaminase: L0P85_16150.
Coniferyl alcohol <=> Guaiacyl lignin (R02596, EC 1.11.1.21). Catalysed by catalase-peroxidase: katG.
4-Coumaryl alcohol <=> p-Hydroxyphenyl lignin (R04007, EC 1.11.1.21). Catalysed by catalase-peroxidase: katG.
Dimethylallyl diphosphate <=> tRNA containing 6-isopentenyladenosine. Dimethylallyl diphosphate + tRNA adenine <=> Diphosphate + tRNA containing 6-isopentenyladenosine (R01122, EC 2.5.1.75). Catalysed by tRNA dimethylallyltransferase: miaA (L0P85_09795).
Dimethylallyl diphosphate <=> 1-Hydroxy-2-methyl-2-butenyl 4-diphosphate. Dimethylallyl diphosphate + 2 Oxidized ferredoxin + H2O <=> 1-Hydroxy-2-methyl-2-butenyl 4-diphosphate + 2 Reduced ferredoxin + 2 H+ (R08210, EC 1.17.7.4). Catalysed by 4-hydroxy-3-methylbut-2-en-1-yl diphosphate reductase: L0P85_09560.
2-Oxoglutarate <=> Succinyl-CoA. 2 Reduced ferredoxin + Succinyl-CoA + CO2 + 2 H+ <=> 2 Oxidized ferredoxin + 2-Oxoglutarate + CoA (R01197, EC 1.2.7.11, 1.2.7.3). Catalysed by 2-oxoglutarate/2-oxoacid ferredoxin oxidoreductase subunit beta: L0P85_17715; 2-oxoglutarate ferredoxin oxidoreductase subunit delta: L0P85_17725; 2-oxoglutarate ferredoxin oxidoreductase subunit gamma: L0P85_17710.
2-Oxoglutarate <=> Succinyl-CoA. 2-Oxoglutarate + CoA + NAD+ <=> Succinyl-CoA + CO2 + NADH + H+ (R08549, EC 1.2.1.105). Catalysed by dihydrolipoyl dehydrogenase: lpdA.
Uroporphyrinogen I <=> Coproporphyrinogen I. Uroporphyrinogen I <=> Coproporphyrinogen I + 4 CO2 (R04972, EC 4.1.1.37). Catalysed by uroporphyrinogen decarboxylase: L0P85_11620, L0P85_12025.
Protoporphyrin <=> Magnesium protoporphyrin. ATP + Protoporphyrin + Magnesium cation + H2O <=> ADP + Orthophosphate + Magnesium protoporphyrin + 2 H+ (R03877, EC 6.6.1.1). Catalysed by magnesium chelatase subunit H: bchH (L0P85_04130); magnesium chelatase subunit I: L0P85_04120.
3-Phospho-D-glycerate <=> 3-Phospho-D-glyceroyl phosphate. ATP + 3-Phospho-D-glycerate <=> ADP + 3-Phospho-D-glyceroyl phosphate (R01512, EC 2.7.2.3). Catalysed by phosphoglycerate kinase: L0P85_01240.
3-Phospho-D-glycerate <=> 3-Phosphonooxypyruvate. 3-Phospho-D-glycerate + NAD+ <=> 3-Phosphonooxypyruvate + NADH + H+ (R01513, EC 1.1.1.95). Catalysed by D-3-phosphoglycerate dehydrogenase / 2-oxoglutarate reductase: L0P85_02935.
L-Serine <=> Pyruvate. L-Serine <=> Pyruvate + Ammonia (R00220, EC 4.3.1.17, 4.3.1.19). Catalysed by L-serine dehydratase: L0P85_01100; threonine dehydratase: ilvA (L0P85_09395), ilvA (L0P85_16325).
L-Serine <=> O-Phospho-L-serine. O-Phospho-L-serine + H2O <=> L-Serine + Orthophosphate (R00582, EC 3.1.3.3). Catalysed by phosphoserine phosphatase: L0P85_09540.
L-Cystathionine <=> L-Homocysteine. L-Cystathionine + H2O <=> L-Homocysteine + Ammonia + Pyruvate (R01286, EC 4.4.1.13). Catalysed by cysteine-S-conjugate beta-lyase: L0P85_01180.
L-Homocysteine <=> L-Methionine. 5-Methyltetrahydrofolate + L-Homocysteine <=> Tetrahydrofolate + L-Methionine (R00946, EC 2.1.1.13). Catalysed by 5-methyltetrahydrofolate--homocysteine methyltransferase: L0P85_18105.
2-Oxo-5-methylthiopentanoic acid <=> Homomethionine. 2-Oxo-5-methylthiopentanoic acid + L-Amino acid <=> Homomethionine + 2-Oxo acid (R08622, EC 2.6.1.-). Catalysed by branched-chain amino acid aminotransferase: L0P85_14955.
2-Phospho-D-glycerate <=> Phosphoenolpyruvate. 2-Phospho-D-glycerate <=> Phosphoenolpyruvate + H2O (R00658, EC 4.2.1.11). Catalysed by enolase 1/2/3: eno (L0P85_01255).
2-Phospho-D-glycerate <=> 3-Phospho-D-glycerate (R01518, EC 5.4.2.12). Catalysed by 2,3-bisphosphoglycerate-independent phosphoglycerate mutase: gpmI (L0P85_01250).
Ammonia <=> L-Glutamine. L-Glutamine + H2O <=> L-Glutamate + Ammonia (R00256, EC 3.5.1.2). Catalysed by glutaminase: glsA (L0P85_17090).
L-Proline <=> (S)-1-Pyrroline-5-carboxylate. L-Proline + NAD+ <=> (S)-1-Pyrroline-5-carboxylate + NADH + H+ (R01248, EC 1.5.1.2). Catalysed by pyrroline-5-carboxylate reductase: proC (L0P85_05920), proC (L0P85_07755).
L-Proline <=> (S)-1-Pyrroline-5-carboxylate. L-Proline + NADP+ <=> (S)-1-Pyrroline-5-carboxylate + NADPH + H+ (R01251, EC 1.5.1.2). Catalysed by pyrroline-5-carboxylate reductase: proC.
ATP + Glycerol <=> ADP + sn-Glycerol 3-phosphate (R00847, EC 2.7.1.30). Catalysed by glycerol kinase: glpK (L0P85_12185).
Links Glycerol and Glycerone. Glycerol + NAD+ <=> Glycerone + NADH + H+ (R01034, EC 1.1.1.6). Catalysed by glycerol dehydrogenase: L0P85_10565.
ATP + Glycerone <=> ADP + Glycerone phosphate (R01011, EC 2.7.1.29). Catalysed by triose/dihydroxyacetone kinase / FAD-AMP lyase (cyclizing): dhaK (L0P85_10560).
Phosphatidate <=> CDP-diacylglycerol. CTP + Phosphatidate <=> Diphosphate + CDP-diacylglycerol (R01799, EC 2.7.7.41). Catalysed by phosphatidate cytidylyltransferase: L0P85_05840.
Phosphatidate <=> 1-Acyl-sn-glycerol 3-phosphate. Phosphatidate + CoA <=> 1-Acyl-sn-glycerol 3-phosphate + Acyl-CoA (R02241, EC 2.3.1.51). Catalysed by 1-acyl-sn-glycerol-3-phosphate acyltransferase: L0P85_09555, L0P85_10605.
Phosphatidylcholine <=> 1,2-Diacyl-sn-glycerol. Phosphatidylcholine + H2O <=> 1,2-Diacyl-sn-glycerol + Choline phosphate (R01312, EC 3.1.4.3). Catalysed by phospholipase C: L0P85_16685.
1,2-Diacyl-sn-glycerol <=> Phosphatidate. ATP + 1,2-Diacyl-sn-glycerol <=> ADP + Phosphatidate (R02240, EC 2.7.1.107). Catalysed by diacylglycerol kinase (ATP): L0P85_14480.
Phosphatidylethanolamine <=> 1,2-Diacyl-sn-glycerol. Phosphatidylethanolamine + H2O <=> 1,2-Diacyl-sn-glycerol + Ethanolamine phosphate (R02052, EC 3.1.4.3). Catalysed by phospholipase C: L0P85_16685.
S-Adenosylmethioninamine + Putrescine <=> Spermidine. S-Adenosylmethioninamine + Putrescine <=> 5'-Methylthioadenosine + Spermidine (R01920, EC 2.5.1.16). Catalysed by spermidine synthase: speE (L0P85_14655).
sn-Glycerol 3-phosphate <=> Glycerone phosphate. sn-Glycerol 3-phosphate + NAD+ <=> Glycerone phosphate + NADH + H+ (R00842, EC 1.1.1.94). Catalysed by glycerol-3-phosphate dehydrogenase (NAD(P)+): L0P85_13500.
sn-Glycerol 3-phosphate <=> Glycerone phosphate. sn-Glycerol 3-phosphate + NADP+ <=> Glycerone phosphate + NADPH + H+ (R00844, EC 1.1.1.94). Catalysed by glycerol-3-phosphate dehydrogenase (NAD(P)+): L0P85_13500.
sn-Glycerol 3-phosphate <=> Glycerone phosphate. sn-Glycerol 3-phosphate + FAD <=> Glycerone phosphate + FADH2 (R00848, EC 1.1.5.3). Catalysed by glycerol-3-phosphate dehydrogenase: L0P85_01215, L0P85_03245.
sn-Glycerol 3-phosphate <=> 1-Acyl-sn-glycerol 3-phosphate. Acyl phosphate + sn-Glycerol 3-phosphate <=> 1-Acyl-sn-glycerol 3-phosphate + Orthophosphate (R12241, EC 2.3.1.275). Catalysed by acyl phosphate:glycerol-3-phosphate acyltransferase: plsY (L0P85_13505).
D-Ribulose 5-phosphate <=> D-Xylulose 5-phosphate (R01529, EC 5.1.3.1). Catalysed by ribulose-phosphate 3-epimerase: rpe (L0P85_13295).
D-Fructose 6-phosphate <=> D-Fructose 1,6-bisphosphate. ATP + D-Fructose 6-phosphate <=> ADP + D-Fructose 1,6-bisphosphate (R00756, EC 2.7.1.11). Catalysed by 6-phosphofructokinase 1: pfkA (L0P85_00670).
D-Fructose 1,6-bisphosphate <=> Glycerone phosphate + D-Glyceraldehyde 3-phosphate (R01068, EC 4.1.2.13). Catalysed by fructose-bisphosphate aldolase, class II: fba (L0P85_17210).
D-Glyceraldehyde 3-phosphate <=> 3-Phospho-D-glyceroyl phosphate. D-Glyceraldehyde 3-phosphate + Orthophosphate + NAD+ <=> 3-Phospho-D-glyceroyl phosphate + NADH + H+ (R01061, EC 1.2.1.12). Catalysed by glyceraldehyde 3-phosphate dehydrogenase (phosphorylating): gap (L0P85_01235), gap (L0P85_07530).
D-Glyceraldehyde 3-phosphate + D-Fructose 6-phosphate <=> D-Erythrose 4-phosphate + D-Xylulose 5-phosphate. D-Fructose 6-phosphate + D-Glyceraldehyde 3-phosphate <=> D-Erythrose 4-phosphate + D-Xylulose 5-phosphate (R01067, EC 2.2.1.1). Catalysed by transketolase: L0P85_00440, L0P85_00445, L0P85_18150, L0P85_18155.
D-Glyceraldehyde 3-phosphate + Sedoheptulose 7-phosphate <=> D-Xylulose 5-phosphate + D-Ribose 5-phosphate. Sedoheptulose 7-phosphate + D-Glyceraldehyde 3-phosphate <=> D-Ribose 5-phosphate + D-Xylulose 5-phosphate (R01641, EC 2.2.1.1). Catalysed by transketolase: L0P85_00440, L0P85_00445, L0P85_18150, L0P85_18155.
D-Ribose 5-phosphate <=> 5-Phospho-alpha-D-ribose 1-diphosphate. ATP + D-Ribose 5-phosphate <=> AMP + 5-Phospho-alpha-D-ribose 1-diphosphate (R01049, EC 2.7.6.1). Catalysed by ribose-phosphate pyrophosphokinase: L0P85_00220.
D-Ribose 5-phosphate <=> D-Ribulose 5-phosphate (R01056, EC 5.3.1.6). Catalysed by ribose 5-phosphate isomerase B: rpiB (L0P85_00360).
D-Glyceraldehyde 3-phosphate + Sedoheptulose 7-phosphate <=> D-Erythrose 4-phosphate + D-Fructose 6-phosphate. Sedoheptulose 7-phosphate + D-Glyceraldehyde 3-phosphate <=> D-Erythrose 4-phosphate + D-Fructose 6-phosphate (R08575, EC 2.2.1.2). Catalysed by transaldolase: fsa (L0P85_06730), fsa (L0P85_18145).
D-Fructose 6-phosphate <=> D-Fructose 1,6-bisphosphate. D-Fructose 1,6-bisphosphate + H2O <=> D-Fructose 6-phosphate + Orthophosphate (R00762, EC 3.1.3.11). Catalysed by fructose-1,6-bisphosphatase II: glpX (L0P85_00315); fructose-1,6-bisphosphatase III: L0P85_04455.
L-2-Aminoadipate <=> 2-Oxoadipate. L-2-Aminoadipate + 2-Oxoglutarate <=> 2-Oxoadipate + L-Glutamate (R01939, EC 2.6.1.39). Catalysed by 2-aminoadipate transaminase: L0P85_18305.
2-Oxoadipate <=> Glutaryl-CoA. 2-Oxoadipate + CoA + NAD+ <=> Glutaryl-CoA + CO2 + NADH + H+ (R01933, EC 1.2.1.-). Catalysed by dihydrolipoyl dehydrogenase: lpdA.
S-Adenosyl-L-methionine <=> S-Adenosylmethioninamine. S-Adenosyl-L-methionine + H+ <=> S-Adenosylmethioninamine + CO2 (R00178, EC 4.1.1.50). Catalysed by S-adenosylmethionine decarboxylase: speD (L0P85_14660).
L-Arginine <=> Urea + L-Ornithine. L-Arginine + H2O <=> L-Ornithine + Urea (R00551, EC 3.5.3.1). Catalysed by arginase: L0P85_07940.
L-Arginine <=> Agmatine. L-Arginine <=> Agmatine + CO2 (R00566, EC 4.1.1.19). Catalysed by arginine decarboxylase: L0P85_00005, L0P85_14665.
Agmatine <=> Putrescine. Agmatine + H2O <=> Putrescine + Urea (R01157, EC 3.5.3.11). Catalysed by agmatinase: speB (L0P85_14650).
Prephenate <=> 3-(4-Hydroxyphenyl)pyruvate. Prephenate + NAD+ <=> 3-(4-Hydroxyphenyl)pyruvate + CO2 + NADH + H+ (R01728, EC 1.3.1.12). Catalysed by prephenate dehydrogenase: L0P85_11720.
Isocitrate <=> 2-Oxoglutarate. Isocitrate + NAD+ <=> 2-Oxoglutarate + CO2 + NADH + H+ (R00709, EC 1.1.1.41). Catalysed by isocitrate dehydrogenase (NAD+): L0P85_09925.
(S)-Malate <=> Fumarate. (S)-Malate <=> Fumarate + H2O (R01082, EC 4.2.1.2). Catalysed by fumarate hydratase subunit alpha: L0P85_03395; fumarate hydratase subunit beta: L0P85_03400.
D-Glucose 1-phosphate <=> alpha-D-Glucose 6-phosphate (R00959, EC 5.4.2.2). Catalysed by phosphoglucomutase: L0P85_07490.
alpha-D-Glucose 6-phosphate <=> beta-D-Glucose 6-phosphate (R02739, EC 5.3.1.9). Catalysed by glucose-6-phosphate isomerase: L0P85_00885.
alpha-D-Glucose 6-phosphate <=> beta-D-Fructose 6-phosphate (R02740, EC 5.3.1.9). Catalysed by glucose-6-phosphate isomerase: L0P85_00885.
alpha-D-Glucose 6-phosphate <=> D-Fructose 6-phosphate (R13199, EC 5.3.1.9). Catalysed by glucose-6-phosphate isomerase: L0P85_00885.
D-Glucose 1-phosphate <=> D-Glucose 6-phosphate (R08639, EC 5.4.2.2). Catalysed by phosphoglucomutase: L0P85_07490.
D-Glucose 6-phosphate <=> D-Glucose. ATP + D-Glucose <=> ADP + D-Glucose 6-phosphate (R00299, EC 2.7.1.2). Catalysed by glucokinase: L0P85_02790.
D-Glucose 6-phosphate <=> D-Fructose 6-phosphate (R00771, EC 5.3.1.9). Catalysed by glucose-6-phosphate isomerase: L0P85_00885.
Starch <=> D-Glucose 1-phosphate. Starch + Orthophosphate <=> Amylose + D-Glucose 1-phosphate (R02111, EC 2.4.1.1). Catalysed by glycogen phosphorylase: L0P85_16185; 4-alpha-glucanotransferase: malQ (L0P85_18485).
L-Homoserine <=> O-Succinyl-L-homoserine. Succinyl-CoA + L-Homoserine <=> CoA + O-Succinyl-L-homoserine (R01777, EC 2.3.1.46). Catalysed by homoserine O-succinyltransferase/O-acetyltransferase: metA (L0P85_13690).
Succinate <=> Succinyl-CoA. Succinyl-CoA + Acetate <=> Acetyl-CoA + Succinate (R10343, EC 2.8.3.18). Catalysed by succinyl-CoA:acetate CoA-transferase: L0P85_02120.
L-Threonine <=> Glycine. L-Threonine <=> Glycine + Acetaldehyde (R00751, EC 4.1.2.48). Catalysed by threonine aldolase: L0P85_09510.
L-Threonine <=> 2-Oxobutanoate. L-Threonine <=> 2-Oxobutanoate + Ammonia (R00996, EC 4.3.1.19). Catalysed by threonine dehydratase: ilvA.
Penicillin <=> Penicilloic acid. Penicillin + H2O <=> Penicilloic acid (R06363, EC 3.5.2.6). Catalysed by beta-lactamase class A: L0P85_15915.
Aminofructose 6-phosphate <=> Iminoerythrose 4-phosphate. Aminofructose 6-phosphate + D-Ribose 5-phosphate <=> Iminoerythrose 4-phosphate + Sedoheptulose 7-phosphate (R06590, EC 2.2.1.1). Catalysed by transketolase: L0P85_00440, L0P85_00445, L0P85_18150, L0P85_18155.
4,4'-Diapolycopenedial <=> 4,4'-Diapolycopene-4,4'-dioate. 4,4'-Diapolycopenedial + 2 H2O + 2 Acceptor <=> 4,4'-Diapolycopene-4,4'-dioate + 2 Reduced acceptor (R11914, EC 1.2.99.10). Catalysed by 4,4'-diapolycopenoate synthase / 4,4'-diaponeurosporenal dehydrogenase: L0P85_11025.
AMP <=> ADP. ATP + AMP <=> 2 ADP (R00127, EC 2.7.4.3). Catalysed by adenylate kinase: L0P85_19075.
IMP <=> 1-(5'-Phosphoribosyl)-5-formamido-4-imidazolecarboxamide. IMP + H2O <=> 1-(5'-Phosphoribosyl)-5-formamido-4-imidazolecarboxamide (R01127, EC 3.5.4.10). Catalysed by phosphoribosylaminoimidazolecarboxamide formyltransferase / IMP cyclohydrolase: purH (L0P85_17455).
IMP <=> Xanthosine 5'-phosphate. IMP + NAD+ + H2O <=> Xanthosine 5'-phosphate + NADH + H+ (R01130, EC 1.1.1.205). Catalysed by IMP dehydrogenase: guaB (L0P85_17505).
Xanthosine 5'-phosphate <=> Xanthine. Xanthosine 5'-phosphate + Diphosphate <=> Xanthine + 5-Phospho-alpha-D-ribose 1-diphosphate (R02142, EC 2.4.2.22, 2.4.2.8). Catalysed by hypoxanthine phosphoribosyltransferase: hpt (L0P85_01055), hpt (L0P85_04265); xanthine phosphoribosyltransferase: L0P85_00960.
Xanthosine 5'-phosphate <=> Xanthosine. Xanthosine 5'-phosphate + H2O <=> Xanthosine + Orthophosphate (R02719, EC 3.1.3.5). Catalysed by 5'/3'-nucleotidase: surE (L0P85_05410).
Xanthosine <=> Xanthine. Xanthosine + Orthophosphate <=> Xanthine + alpha-D-Ribose 1-phosphate (R02297, EC 2.4.2.1). Catalysed by purine-nucleoside phosphorylase: L0P85_05020; purine-nucleoside phosphorylase: deoD (L0P85_09670); purine/pyrimidine-nucleoside phosphorylase: L0P85_07760.
L-Asparagine <=> L-Aspartate. ATP + L-Aspartate + Ammonia <=> AMP + Diphosphate + L-Asparagine (R00483, EC 6.3.1.1). Catalysed by aspartate--ammonia ligase: asnA (L0P85_13790).
L-Asparagine <=> L-Aspartate. L-Asparagine + H2O <=> L-Aspartate + Ammonia (R00485, EC 3.5.1.1). Catalysed by L-asparaginase: L0P85_16775.
L-Asparagine <=> L-Aspartate. ATP + L-Aspartate + L-Glutamine + H2O <=> AMP + Diphosphate + L-Asparagine + L-Glutamate (R00578, EC 6.3.5.4). Catalysed by asparagine synthase (glutamine-hydrolysing): asnB (L0P85_02260).
(S)-Lactate <=> Pyruvate. (S)-Lactate + NAD+ <=> Pyruvate + NADH + H+ (R00703, EC 1.1.1.27). Catalysed by L-lactate dehydrogenase: L0P85_01695, L0P85_10155, L0P85_15205.
Ethanol <=> Acetaldehyde. Ethanol + NAD+ <=> Acetaldehyde + NADH + H+ (R00754, EC 1.1.1.1). Catalysed by acetaldehyde dehydrogenase / alcohol dehydrogenase: adhE (L0P85_13795), adhE (L0P85_13820); alcohol dehydrogenase: L0P85_07440.
L-Leucine <=> 4-Methyl-2-oxopentanoate. L-Leucine + 2-Oxoglutarate <=> 4-Methyl-2-oxopentanoate + L-Glutamate (R01090, EC 2.6.1.42). Catalysed by branched-chain amino acid aminotransferase: L0P85_14955.
Butanoyl-CoA <=> Crotonoyl-CoA. Butanoyl-CoA + NAD+ <=> Crotonoyl-CoA + NADH + H+ (R01171, EC 1.3.1.44). Catalysed by enoyl-[acyl-carrier protein] reductase / trans-2-enoyl-CoA reductase (NAD+): L0P85_15470.
Butanoyl-CoA <=> Crotonoyl-CoA. Butanoyl-CoA + FAD <=> FADH2 + Crotonoyl-CoA (R01175, EC 1.3.8.1). Catalysed by butyryl-CoA dehydrogenase: L0P85_01270.
alpha-D-Glucose <=> beta-D-Glucose (R01602, EC 5.1.3.3). Catalysed by aldose 1-epimerase: L0P85_15195.
beta-D-Glucose <=> beta-D-Glucose 6-phosphate. ATP + beta-D-Glucose <=> ADP + beta-D-Glucose 6-phosphate (R01600, EC 2.7.1.2). Catalysed by glucokinase: L0P85_02790.
Apo-[acyl-carrier protein] <=> Acyl-carrier protein. CoA + Apo-[acyl-carrier protein] <=> Adenosine 3',5'-bisphosphate + Acyl-carrier protein (R01625, EC 2.7.8.7). Catalysed by holo-[acyl-carrier protein] synthase: acpS (L0P85_01800).
alpha-D-Glucose <=> alpha-D-Glucose 6-phosphate. ATP + alpha-D-Glucose <=> ADP + alpha-D-Glucose 6-phosphate (R01786, EC 2.7.1.2). Catalysed by glucokinase: L0P85_02790.
Prunasin <=> Mandelonitrile. Prunasin + H2O <=> Mandelonitrile + D-Glucose (R02558, EC 3.2.1.21). Catalysed by beta-glucosidase: L0P85_02530.
N6-Acetyl-LL-2,6-diaminoheptanedioate <=> LL-2,6-Diaminoheptanedioate. N6-Acetyl-LL-2,6-diaminoheptanedioate + H2O <=> Acetate + LL-2,6-Diaminoheptanedioate (R02733, EC 3.5.1.47). Catalysed by N-acetyldiaminopimelate deacetylase: L0P85_01120.
Prunasin <=> Amygdalin. Prunasin + D-Glucose <=> Amygdalin + H2O (R02985, EC 3.2.1.21). Catalysed by beta-glucosidase: L0P85_02530.
(S)-2-Methylbutanoyl-CoA <=> 2-Methylbut-2-enoyl-CoA. (S)-2-Methylbutanoyl-CoA + Acceptor <=> 2-Methylbut-2-enoyl-CoA + Reduced acceptor (R03172, EC 1.3.8.1). Catalysed by butyryl-CoA dehydrogenase: L0P85_01270.
5-Phosphoribosylamine <=> 5'-Phosphoribosylglycinamide. ATP + 5-Phosphoribosylamine + Glycine <=> ADP + Orthophosphate + 5'-Phosphoribosylglycinamide (R04144, EC 6.3.4.13). Catalysed by phosphoribosylamine---glycine ligase: purD (L0P85_17450).
5'-Phosphoribosylglycinamide <=> 5'-Phosphoribosyl-N-formylglycinamide. 10-Formyltetrahydrofolate + 5'-Phosphoribosylglycinamide <=> Tetrahydrofolate + 5'-Phosphoribosyl-N-formylglycinamide (R04325, EC 2.1.2.2). Catalysed by phosphoribosylglycinamide formyltransferase 1: purN (L0P85_17460).
2-(Formamido)-N1-(5'-phosphoribosyl)acetamidine <=> Aminoimidazole ribotide. ATP + 2-(Formamido)-N1-(5'-phosphoribosyl)acetamidine <=> ADP + Orthophosphate + Aminoimidazole ribotide (R04208, EC 6.3.3.1). Catalysed by phosphoribosylformylglycinamidine cyclo-ligase: purM (L0P85_17465).
5-Carboxyamino-1-(5-phospho-D-ribosyl)imidazole <=> 1-(5-Phospho-D-ribosyl)-5-amino-4-imidazolecarboxylate (R07405, EC 5.4.99.18). Catalysed by 5-(carboxyamino)imidazole ribonucleotide mutase: purE (L0P85_17480).
1-(5-Phospho-D-ribosyl)-5-amino-4-imidazolecarboxylate <=> 1-(5'-Phosphoribosyl)-5-amino-4-(N-succinocarboxamide)-imidazole. ATP + 1-(5-Phospho-D-ribosyl)-5-amino-4-imidazolecarboxylate + L-Aspartate <=> ADP + Orthophosphate + 1-(5'-Phosphoribosyl)-5-amino-4-(N-succinocarboxamide)-imidazole (R04591, EC 6.3.2.6). Catalysed by phosphoribosylaminoimidazole-succinocarboxamide synthase: L0P85_17475.
1-(5'-Phosphoribosyl)-5-amino-4-(N-succinocarboxamide)-imidazole <=> 1-(5'-Phosphoribosyl)-5-amino-4-imidazolecarboxamide. 1-(5'-Phosphoribosyl)-5-amino-4-(N-succinocarboxamide)-imidazole <=> Fumarate + 1-(5'-Phosphoribosyl)-5-amino-4-imidazolecarboxamide (R04559, EC 4.3.2.2). Catalysed by adenylosuccinate lyase: purB (L0P85_12385).
1-(5'-Phosphoribosyl)-5-amino-4-imidazolecarboxamide <=> 1-(5'-Phosphoribosyl)-5-formamido-4-imidazolecarboxamide. 10-Formyltetrahydrofolate + 1-(5'-Phosphoribosyl)-5-amino-4-imidazolecarboxamide <=> Tetrahydrofolate + 1-(5'-Phosphoribosyl)-5-formamido-4-imidazolecarboxamide (R04560, EC 2.1.2.3). Catalysed by phosphoribosylaminoimidazolecarboxamide formyltransferase / IMP cyclohydrolase: purH.
UDP-glucose <=> D-Glucose 1-phosphate. UTP + D-Glucose 1-phosphate <=> Diphosphate + UDP-glucose (R00289, EC 2.7.7.9). Catalysed by UTP--glucose-1-phosphate uridylyltransferase: galU (L0P85_00310), galU (L0P85_03965).
Enzyme N6-(dihydrolipoyl)lysine + NAD+ <=> Enzyme N6-(lipoyl)lysine + NADH + H+ (R07618, EC 1.8.1.4). Catalysed by dihydrolipoyl dehydrogenase: lpdA.

[Other genes on the map]
ppdK (L0P85_14435): pyruvate, phosphate dikinase [K01006; EC 2.7.9.1]
plsX (L0P85_13225): phosphate acyltransferase PlsX [K03621; EC 2.3.1.274]
L0P85_02040: hypothetical protein [K28013; EC 4.3.1.12]

The pathway described above: Biosynthesis of secondary metabolites - Terrisporobacter glycolicus
KEGG pathway tgc01110

[Modules complete in this genome]
Lysine biosynthesis, DAP aminotransferase pathway, aspartate => lysine (M00527)
Cysteine biosynthesis, serine => cysteine (M00021)
Histidine biosynthesis, PRPP => histidine (M00026)
Threonine biosynthesis, aspartate => homoserine => threonine (M00018)

[Related pathways]
Glycolysis / Gluconeogenesis; Citrate cycle (TCA cycle); Pentose phosphate pathway; Ubiquinone and other terpenoid-quinone biosynthesis; Arginine biosynthesis; Purine metabolism; Alanine, aspartate and glutamate metabolism; Glycine, serine and threonine metabolism; Monobactam biosynthesis; Cysteine and methionine metabolism; Valine, leucine and isoleucine degradation; Valine, leucine and isoleucine biosynthesis; Lysine biosynthesis; Histidine metabolism; Tryptophan metabolism; Phenylalanine, tyrosine and tryptophan biosynthesis; Novobiocin biosynthesis; Cyanoamino acid metabolism; Starch and sucrose metabolism; Streptomycin biosynthesis; Polyketide sugar unit biosynthesis; Acarbose and validamycin biosynthesis; Glycerophospholipid metabolism; Glyoxylate and dicarboxylate metabolism; Butanoate metabolism; Riboflavin metabolism; Pantothenate and CoA biosynthesis; Porphyrin metabolism; Terpenoid backbone biosynthesis; Biosynthesis of various plant secondary metabolites
